Novobiocin biosynthesis - Haloferax volcanii wsp1
KEGG pathway hale00401
Organism: Haloferax volcanii wsp1 (Prokaryotes > Archaea > Methanobacteriota > Haloferax)
Genes are placed on KEGG's reference pathway by orthology. The organism may not use every step.
Class: Metabolism > Biosynthesis of other secondary metabolites

## Reactions
* L-Tyrosine <=> 3-(4-Hydroxyphenyl)pyruvate. L-Tyrosine + 2-Oxoglutarate <=> 3-(4-Hydroxyphenyl)pyruvate + L-Glutamate (R00734, EC 2.6.1.1, 2.6.1.9). Catalysed by aspartate aminotransferase: G3A49_11135, G3A49_04850; histidinol-phosphate aminotransferase: G3A49_03005, G3A49_09670.
* Prephenate => 3-(4-Hydroxyphenyl)pyruvate. Prephenate + NAD+ <=> 3-(4-Hydroxyphenyl)pyruvate + CO2 + NADH + H+ (R01728, EC 1.3.1.12). Catalysed by prephenate dehydrogenase: G3A49_09770.
